AGORA2 Enterococcus faecium C68: Flavonoid, isoflavonoid, and polyphenol metabolism
Organism: Enterococcus faecium C68
15 reactions and 16 genes.

1. S-Adenosyl-L-methionine:zymosterol C-methyltransferase
   S-Adenosyl-L-methionine + zymosterol <=> S-Adenosyl-L-homocysteine + Fecosterol + H+  (cytosol)
   Genes: WP_002296600.1 or WP_002294416.1 or EFXG_RS08220

2. S-Adenosyl-L-methionine:bergaptol O-methyltransferase
   S-Adenosyl-L-methionine + Bergaptol <=> S-Adenosyl-L-homocysteine + Bergapten + H+  (cytosol)
   Genes: E6A31_RS11835

3. S-Adenosyl-L-methionine: Cycloartenol Methyltransferase
   S-Adenosyl-L-methionine + Cycloartenol <=> 24-Methylenecycloartanol + S-Adenosyl-L-homocysteine + H+  (cytosol)
   Genes: WP_002294416.1 or WP_002296600.1 or EFXG_RS08220

4. S-Adenosyl-L-methionine:5,7,4-trihydroxyflavone 4-O-methyltransferase
   S-Adenosyl-L-methionine + Apigenin <=> Acacetin + S-Adenosyl-L-homocysteine + H+  (cytosol)
   Genes: EFXG_RS06630 or E6A31_RS06720

5. hydroxycinnamoyl-CoA:anthocyanidin 3,5-diglucoside 5-O-glucoside-6-O-hydroxycinnamoyltransferase
   Caffeoyl-CoA + Pelargonidin 3,5-di-beta-D-glucoside <=> CoA + H+ + Pelargonidin 3-glucoside 5-caffeoylglucoside  (cytosol)
   Genes: EFXG_RS00205

6. hydroxycinnamoyl-CoA:anthocyanidin 3,5-diglucoside 5-O-glucoside-6-O-hydroxycinnamoyltransferase
   Caffeoyl-CoA + Delphinidin 3,5-diglucoside <=> CoA + Delphinidin 3-glucoside 5-caffoyl-glucoside + H+  (cytosol)
   Genes: EFXG_RS00205

7. hydroxycinnamoyl-CoA:anthocyanidin 3,5-diglucoside 5-O-glucoside-6-O-hydroxycinnamoyltransferase
   4-coumaroyl-CoA(4-) + Pelargonidin 3,5-di-beta-D-glucoside <=> Pelargonidin 3-O-beta-D-glucoside 5-O-(6-coumaroyl-beta-D-glucoside) + CoA  (cytosol)
   Genes: EFXG_RS00205

8. hydroxycinnamoyl-CoA:anthocyanidin 3,5-diglucoside 5-O-glucoside-6-O-hydroxycinnamoyltransferase
   4-coumaroyl-CoA(4-) + Delphinidin 3,5-diglucoside <=> Delphinidin 3-O-beta-D-glucoside 5-O-(6-coumaroyl-beta-D-glucoside) + CoA  (cytosol)
   Genes: EFXG_RS00205

9. hydroxycinnamoyl-CoA:anthocyanidin 3,5-diglucoside 5-O-glucoside-6-O-hydroxycinnamoyltransferase
   Caffeoyl-CoA + Cyanin <=> Cyanidin 3-glucoside 5-caffeoylglucoside + CoA + H+  (cytosol)
   Genes: EFXG_RS00205

10. hydroxycinnamoyl-CoA:anthocyanidin 3,5-diglucoside 5-O-glucoside-6-O-hydroxycinnamoyltransferase
   4-coumaroyl-CoA(4-) + Cyanin <=> Cyanidin 3-O-beta-D-glucoside 5-O-(6-coumaroyl-beta-D-glucoside) + CoA  (cytosol)
   Genes: EFXG_RS00205

11. (R)-mandelate:NAD+ 2-oxidoreductase
   NAD+ + (R)-Mandelate <=> Benzoylformate + H+ + NADH  (cytosol)
   Genes: EFXG_RS03120 or E6A31_RS02070

12. (R)-(+)-Citronellal:NAD+ Oxidoreductase
   H2O + NAD+ + (R)-(+)-Citronellal <=> Citronellate + 2 H+ + NADH  (cytosol)
   Genes: E6A31_RS02070 or EFXG_RS03120

13. (S)-(-)-Citronellal:NAD+ Oxidoreductase
   H2O + NAD+ + (S)-3,7-Dimethyloct-6-enal <=> Citronellate + 2 H+ + NADH  (cytosol)
   Genes: EFXG_RS03120 or E6A31_RS02070

14. violaxanthin-neoxanthin isomerase (epoxide-opening)
   Violaxanthin <=> Neoxanthin  (cytosol)
   Genes: E6A31_RS05855 or E6A31_RS02800 or EFXG_RS05785 or E6A31_RS07370 or WP_002289593.1 or EFXG_RS01360 or EFXG_RS03980

15. violaxanthin-neoxanthin isomerase (epoxide-opening)
   9-cis-Neoxanthin <=> 9-cis-Violaxanthin  (cytosol)
   Genes: EFXG_RS03980 or EFXG_RS01360 or WP_002289593.1 or E6A31_RS07370 or EFXG_RS05785 or E6A31_RS02800 or E6A31_RS05855